One subsystem of EMBL GEMs Lactobacillus salivarius UCC118, a genome-scale metabolic model of Lactobacillus salivarius UCC118: 6 reactions and 8 genes.
The model file names no subsystems; reactions are grouped by the subsystem or pathway that their identifiers have in BiGG, VMH, KEGG or MetaCyc, so a group may be only a fragment of its pathway.

- L-Alanine <-> D-Alanine in the cytosol. Alanine racemase (EC 5.1.1.1), encoded by YP_535254.1.
- 4-Phospho-L-aspartate + H+ + NADPH -> L-Aspartate 4-semialdehyde + NADP+ + Phosphate in the cytosol. Aspartate semialdehyde dehydrogenase  irreversible (EC 1.2.1.11), encoded by YP_535209.1.
- L-Asparagine + H2O -> L-Aspartate + Ammonium in the cytosol. L-asparaginase (EC 3.5.1.38), encoded by YP_536110.1.
- L-Aspartate + ATP + L-Glutamine + H2O -> AMP + L-Asparagine + L-Glutamate + H+ + Diphosphate in the cytosol. Asparagine synthase (glutamine-hydrolysing) (EC 6.3.5.4), encoded by YP_534918.1 or YP_535560.1.
- 2-Oxoglutarate + L-Aspartate <-> L-Glutamate + Oxaloacetate in the cytosol. Aspartate transaminase (EC 2.6.1.1), encoded by YP_535130.1 or YP_535581.1.
- L-Aspartate + ATP + Ammonium -> AMP + L-Asparagine + H+ + Diphosphate in the cytosol. Asparagine synthetase (EC 6.3.1.1), encoded by YP_535924.1.

Subsystem: Alanine and Aspartate Metabolism